A KEGG organism pathway
Organism: Gymnodinialimonas sp. 57CJ19 (Prokaryotes > Bacteria > Alphaproteobacteria > Gymnodinialimonas) (part 1 of 3)
The steps and any description are KEGG's general ones. This genome's genes are matched to them by orthology.

Reaction sequence 1:
Step 1: Pyruvate <=> (S)-2-Acetolactate. (S)-2-Acetolactate + CO2 <=> 2 Pyruvate (R00226, EC 2.2.1.6). Catalysed by acetolactate synthase I/II/III large subunit: AADW23_01510, AADW23_03520, AADW23_09430, AADW23_12155; acetolactate synthase I/III small subunit: ilvN (AADW23_12140).
Step 2: (S)-2-Acetolactate <=> 3-Hydroxy-3-methyl-2-oxobutanoic acid (R05071, EC 1.1.1.86). Catalysed by ketol-acid reductoisomerase: ilvC (AADW23_18130).
Step 3: 3-Hydroxy-3-methyl-2-oxobutanoic acid <=> (R)-2,3-Dihydroxy-3-methylbutanoate. (R)-2,3-Dihydroxy-3-methylbutanoate + NADP+ <=> 3-Hydroxy-3-methyl-2-oxobutanoic acid + NADPH + H+ (R04440, EC 1.1.1.86). Catalysed by ketol-acid reductoisomerase: ilvC.
* Alternative to steps 2-3: (S)-2-Acetolactate => (R)-2,3-Dihydroxy-3-methylbutanoate. (R)-2,3-Dihydroxy-3-methylbutanoate + NADP+ <=> (S)-2-Acetolactate + NADPH + H+ (R04439, EC 1.1.1.86). Catalysed by ketol-acid reductoisomerase: ilvC.
Step 4: (R)-2,3-Dihydroxy-3-methylbutanoate <=> 3-Methyl-2-oxobutanoic acid. (R)-2,3-Dihydroxy-3-methylbutanoate <=> 3-Methyl-2-oxobutanoic acid + H2O (R04441, EC 4.2.1.9). Catalysed by dihydroxy-acid dehydratase: ilvD (AADW23_03225).
Step 5: 3-Methyl-2-oxobutanoic acid <=> L-Valine. L-Valine + 2-Oxoglutarate <=> 3-Methyl-2-oxobutanoic acid + L-Glutamate (R01214, EC 2.6.1.42). Catalysed by branched-chain amino acid aminotransferase: AADW23_01050, AADW23_03380, AADW23_16325.
Step 6: New starting compound: 2-Oxobutanoate <=> (S)-2-Aceto-2-hydroxybutanoate. Pyruvate + 2-Oxobutanoate <=> (S)-2-Aceto-2-hydroxybutanoate + CO2 (R08648, EC 2.2.1.6). Catalysed by acetolactate synthase I/II/III large subunit: AADW23_01510, AADW23_03520, AADW23_09430, AADW23_12155; acetolactate synthase I/III small subunit: ilvN.
Step 7: (S)-2-Aceto-2-hydroxybutanoate <=> (R)-3-Hydroxy-3-methyl-2-oxopentanoate (R05069, EC 1.1.1.86). Catalysed by ketol-acid reductoisomerase: ilvC.
Step 8: (R)-3-Hydroxy-3-methyl-2-oxopentanoate <=> (R)-2,3-Dihydroxy-3-methylpentanoate. (R)-2,3-Dihydroxy-3-methylpentanoate + NADP+ <=> (R)-3-Hydroxy-3-methyl-2-oxopentanoate + NADPH + H+ (R05068, EC 1.1.1.86). Catalysed by ketol-acid reductoisomerase: ilvC.
Step 9: (R)-2,3-Dihydroxy-3-methylpentanoate <=> (S)-3-Methyl-2-oxopentanoic acid. (R)-2,3-Dihydroxy-3-methylpentanoate <=> (S)-3-Methyl-2-oxopentanoic acid + H2O (R05070, EC 4.2.1.9). Catalysed by dihydroxy-acid dehydratase: ilvD.
Step 10: (S)-3-Methyl-2-oxopentanoic acid <=> L-Isoleucine. L-Isoleucine + 2-Oxoglutarate <=> (S)-3-Methyl-2-oxopentanoic acid + L-Glutamate (R02199, EC 2.6.1.42). Catalysed by branched-chain amino acid aminotransferase: AADW23_01050, AADW23_03380, AADW23_16325.

Reaction sequence 2:
Step 1: D-Glyceraldehyde 3-phosphate + Pyruvate <=> 1-Deoxy-D-xylulose 5-phosphate. Pyruvate + D-Glyceraldehyde 3-phosphate <=> 1-Deoxy-D-xylulose 5-phosphate + CO2 (R05636, EC 2.2.1.7). Catalysed by 1-deoxy-D-xylulose-5-phosphate synthase: dxs (AADW23_03345).
Step 2: 1-Deoxy-D-xylulose 5-phosphate <=> 2-C-Methyl-D-erythritol 4-phosphate. 2-C-Methyl-D-erythritol 4-phosphate + NADP+ <=> 1-Deoxy-D-xylulose 5-phosphate + NADPH + H+ (R05688, EC 1.1.1.267). Catalysed by 1-deoxy-D-xylulose-5-phosphate reductoisomerase: dxr (AADW23_13960).
Step 3: 2-C-Methyl-D-erythritol 4-phosphate <=> 4-(Cytidine 5'-diphospho)-2-C-methyl-D-erythritol. 2-C-Methyl-D-erythritol 4-phosphate + CTP <=> 4-(Cytidine 5'-diphospho)-2-C-methyl-D-erythritol + Diphosphate (R05633, EC 2.7.7.60). Catalysed by 2-C-methyl-D-erythritol 4-phosphate cytidylyltransferase / 2-C-methyl-D-erythritol 2,4-cyclodiphosphate synthase: AADW23_13175.
Step 4: 4-(Cytidine 5'-diphospho)-2-C-methyl-D-erythritol <=> 2-Phospho-4-(cytidine 5'-diphospho)-2-C-methyl-D-erythritol. 4-(Cytidine 5'-diphospho)-2-C-methyl-D-erythritol + ATP <=> 2-Phospho-4-(cytidine 5'-diphospho)-2-C-methyl-D-erythritol + ADP (R05634, EC 2.7.1.148). Catalysed by 4-diphosphocytidyl-2-C-methyl-D-erythritol kinase: AADW23_05105.
Step 5: 2-Phospho-4-(cytidine 5'-diphospho)-2-C-methyl-D-erythritol <=> 2-C-Methyl-D-erythritol 2,4-cyclodiphosphate. 2-Phospho-4-(cytidine 5'-diphospho)-2-C-methyl-D-erythritol <=> 2-C-Methyl-D-erythritol 2,4-cyclodiphosphate + CMP (R05637, EC 4.6.1.12). Catalysed by 2-C-methyl-D-erythritol 4-phosphate cytidylyltransferase / 2-C-methyl-D-erythritol 2,4-cyclodiphosphate synthase: AADW23_13175.
Step 6: 2-C-Methyl-D-erythritol 2,4-cyclodiphosphate <=> 1-Hydroxy-2-methyl-2-butenyl 4-diphosphate. 2-C-Methyl-D-erythritol 2,4-cyclodiphosphate + 2 Reduced ferredoxin <=> 1-Hydroxy-2-methyl-2-butenyl 4-diphosphate + H2O + 2 Oxidized ferredoxin (R08689, EC 1.17.7.1). Catalysed by (E)-4-hydroxy-3-methylbut-2-enyl-diphosphate synthase: ispG (AADW23_15125). Alternatively: 1-Hydroxy-2-methyl-2-butenyl 4-diphosphate + H2O + Oxidized flavodoxin <=> 2-C-Methyl-D-erythritol 2,4-cyclodiphosphate + Reduced flavodoxin (R10859, EC 1.17.7.3). Catalysed by (E)-4-hydroxy-3-methylbut-2-enyl-diphosphate synthase: ispG.
Step 7: 1-Hydroxy-2-methyl-2-butenyl 4-diphosphate <=> Isopentenyl diphosphate. 1-Hydroxy-2-methyl-2-butenyl 4-diphosphate + 2 Reduced ferredoxin + 2 H+ <=> Isopentenyl diphosphate + 2 Oxidized ferredoxin + H2O (R05884, EC 1.17.7.4). Catalysed by 4-hydroxy-3-methylbut-2-en-1-yl diphosphate reductase: ispH (AADW23_05225).
Step 8: Isopentenyl diphosphate <=> Dimethylallyl diphosphate (R01123, EC 5.3.3.2). Catalysed by isopentenyl-diphosphate Delta-isomerase: idi (AADW23_03545).

Reaction sequence 3:
Step 1: Phosphoenolpyruvate + D-Erythrose 4-phosphate <=> 2-Dehydro-3-deoxy-D-arabino-heptonate 7-phosphate. Phosphoenolpyruvate + D-Erythrose 4-phosphate + H2O <=> 2-Dehydro-3-deoxy-D-arabino-heptonate 7-phosphate + Orthophosphate (R01826, EC 2.5.1.54). Catalysed by 3-deoxy-7-phosphoheptulonate synthase: AADW23_13890.
Step 2: 2-Dehydro-3-deoxy-D-arabino-heptonate 7-phosphate <=> 3-Dehydroquinate. 2-Dehydro-3-deoxy-D-arabino-heptonate 7-phosphate <=> 3-Dehydroquinate + Orthophosphate (R03083, EC 4.2.3.4). Catalysed by 3-dehydroquinate synthase: aroB (AADW23_14110).
Step 3: 3-Dehydroquinate <=> 3-Dehydroshikimate. 3-Dehydroquinate <=> 3-Dehydroshikimate + H2O (R03084, EC 4.2.1.10). Catalysed by 3-dehydroquinate dehydratase II: aroQ (AADW23_13345).
Step 4: 3-Dehydroshikimate <=> Shikimate. Shikimate + NADP+ <=> 3-Dehydroshikimate + NADPH + H+ (R02413, EC 1.1.1.25). Catalysed by shikimate dehydrogenase: AADW23_03605.
Step 5: Shikimate <=> Shikimate 3-phosphate. ATP + Shikimate <=> ADP + Shikimate 3-phosphate (R02412, EC 2.7.1.71). Catalysed by shikimate kinase: AADW23_14105.
Step 6: Shikimate 3-phosphate <=> 5-O-(1-Carboxyvinyl)-3-phosphoshikimate. Phosphoenolpyruvate + Shikimate 3-phosphate <=> Orthophosphate + 5-O-(1-Carboxyvinyl)-3-phosphoshikimate (R03460, EC 2.5.1.19). Catalysed by 3-phosphoshikimate 1-carboxyvinyltransferase: aroA (AADW23_06295).
Step 7: 5-O-(1-Carboxyvinyl)-3-phosphoshikimate <=> Chorismate. 5-O-(1-Carboxyvinyl)-3-phosphoshikimate <=> Chorismate + Orthophosphate (R01714, EC 4.2.3.5). Catalysed by chorismate synthase: aroC (AADW23_04305).

Reaction sequence 4:
Step 1: Chorismate <=> Anthranilate. Chorismate + Ammonia <=> Anthranilate + Pyruvate + H2O (R00985, EC 4.1.3.27). Catalysed by anthranilate synthase component I: trpE (AADW23_12085); anthranilate synthase component II: AADW23_12075. Alternatively: Chorismate + L-Glutamine <=> Anthranilate + Pyruvate + L-Glutamate (R00986, EC 4.1.3.27). Catalysed by anthranilate synthase component I: trpE; anthranilate synthase component II: AADW23_12075.
Step 2: Anthranilate <=> N-(5-Phospho-D-ribosyl)anthranilate. N-(5-Phospho-D-ribosyl)anthranilate + Diphosphate <=> Anthranilate + 5-Phospho-alpha-D-ribose 1-diphosphate (R01073, EC 2.4.2.18). Catalysed by anthranilate phosphoribosyltransferase: trpD (AADW23_12070).
Step 3: N-(5-Phospho-D-ribosyl)anthranilate <=> 1-(2-Carboxyphenylamino)-1-deoxy-D-ribulose 5-phosphate (R03509, EC 5.3.1.24). Catalysed by phosphoribosylanthranilate isomerase: AADW23_00840.
Step 4: 1-(2-Carboxyphenylamino)-1-deoxy-D-ribulose 5-phosphate <=> Indoleglycerol phosphate. 1-(2-Carboxyphenylamino)-1-deoxy-D-ribulose 5-phosphate <=> Indoleglycerol phosphate + CO2 + H2O (R03508, EC 4.1.1.48). Catalysed by indole-3-glycerol phosphate synthase: trpC (AADW23_12065).
Step 5: Indoleglycerol phosphate <=> L-Tryptophan. L-Serine + Indoleglycerol phosphate <=> L-Tryptophan + D-Glyceraldehyde 3-phosphate + H2O (R02722, EC 4.2.1.20). Catalysed by tryptophan synthase alpha chain: trpA (AADW23_00780), AADW23_08875; tryptophan synthase beta chain: trpB (AADW23_00835).

Reaction sequence 5:
Step 1: 3-Methyl-2-oxobutanoic acid + Acetyl-CoA <=> alpha-Isopropylmalate. alpha-Isopropylmalate + CoA <=> Acetyl-CoA + 3-Methyl-2-oxobutanoic acid + H2O (R01213, EC 2.3.3.13). Catalysed by 2-isopropylmalate synthase: AADW23_07725, cimA (AADW23_15020).
Step 2: alpha-Isopropylmalate <=> (2R,3S)-3-Isopropylmalate. alpha-Isopropylmalate <=> 2-Isopropylmaleate + H2O (R03968, EC 4.2.1.33). Catalysed by 3-isopropylmalate/(R)-2-methylmalate dehydratase large subunit: leuC (AADW23_03510), AADW23_16545; 3-isopropylmalate/(R)-2-methylmalate dehydratase small subunit: leuD (AADW23_03465), AADW23_16550. Then: (2R,3S)-3-Isopropylmalate <=> 2-Isopropylmaleate + H2O (R04001, EC 4.2.1.33). Catalysed by 3-isopropylmalate/(R)-2-methylmalate dehydratase large subunit: leuC, AADW23_16545; 3-isopropylmalate/(R)-2-methylmalate dehydratase small subunit: leuD, AADW23_16550.
Step 3: (2R,3S)-3-Isopropylmalate => 4-Methyl-2-oxopentanoate. (2R,3S)-3-Isopropylmalate + NAD+ <=> (2S)-2-Isopropyl-3-oxosuccinate + NADH + H+ (R04426, EC 1.1.1.85). Catalysed by 3-isopropylmalate dehydrogenase: leuB (AADW23_03490). Then: 4-Methyl-2-oxopentanoate + CO2 <=> (2S)-2-Isopropyl-3-oxosuccinate (R01652). Non-enzymatic.

Reaction sequence 6:
Step 1: D-Glucose 1-phosphate <=> dTDP-glucose. dTTP + D-Glucose 1-phosphate <=> Diphosphate + dTDP-glucose (R02328, EC 2.7.7.24). Catalysed by glucose-1-phosphate thymidylyltransferase: rfbA (AADW23_01625).
Step 2: dTDP-glucose <=> dTDP-4-oxo-6-deoxy-D-glucose. dTDP-glucose <=> dTDP-4-oxo-6-deoxy-D-glucose + H2O (R06513, EC 4.2.1.46). Catalysed by dTDP-glucose 4,6-dehydratase: rfbB (AADW23_01635).
Step 3: dTDP-4-oxo-6-deoxy-D-glucose <=> dTDP-4-dehydro-beta-L-rhamnose (R06514, EC 5.1.3.13). Catalysed by dTDP-4-dehydrorhamnose 3,5-epimerase: rfbC (AADW23_01640).
Step 4: dTDP-4-dehydro-beta-L-rhamnose <=> dTDP-L-rhamnose. dTDP-L-rhamnose + NADP+ <=> dTDP-4-dehydro-beta-L-rhamnose + NADPH + H+ (R02777, EC 1.1.1.133). Catalysed by dTDP-4-dehydrorhamnose reductase: rfbD (AADW23_01630).

Reaction sequence 7:
Step 1: Chorismate <=> Prephenate (R01715, EC 5.4.99.5). Catalysed by chorismate mutase: AADW23_06405.
Step 2: Prephenate <=> Phenylpyruvate. Prephenate <=> Phenylpyruvate + H2O + CO2 (R01373, EC 4.2.1.51). Catalysed by prephenate dehydratase: AADW23_01760.
Step 3: Phenylpyruvate <=> L-Phenylalanine. L-Phenylalanine + 2-Oxoglutarate <=> Phenylpyruvate + L-Glutamate (R00694, EC 2.6.1.1, 2.6.1.57, 2.6.1.9). Catalysed by aspartate aminotransferase: AADW23_15425; histidinol-phosphate aminotransferase: hisC (AADW23_00120), AADW23_08245; aromatic-amino-acid transaminase: AADW23_03080.

Reaction sequence 8:
Step 1: Chorismate <=> Prephenate. Reaction R01715 (AADW23_06405), as in step 1 of reaction sequence 7.
Step 2: Prephenate <=> L-Arogenate. Oxaloacetate + L-Arogenate <=> L-Aspartate + Prephenate (R01731, EC 2.6.1.57). Catalysed by aromatic-amino-acid transaminase: AADW23_03080.
Step 3: L-Arogenate <=> L-Tyrosine. L-Arogenate + NAD+ <=> L-Tyrosine + CO2 + NADH + H+ (R00732, EC 1.3.1.43). Catalysed by cyclohexadieny/prephenate dehydrogenase: AADW23_00115.

Reaction sequence 9:
Step 1: L-Serine <=> O-Acetyl-L-serine. L-Serine + Acetyl-CoA <=> O-Acetyl-L-serine + CoA (R00586, EC 2.3.1.30). Catalysed by serine O-acetyltransferase: cysE (AADW23_11140).
Step 2: O-Acetyl-L-serine + Hydrogen sulfide <=> L-Cysteine. O-Acetyl-L-serine + Hydrogen sulfide <=> L-Cysteine + Acetate (R00897, EC 2.5.1.47). Catalysed by cysteine synthase: AADW23_14855.

Reaction sequence 10 (genes listed for only part of it):
Step 1: Dimethylallyl diphosphate + Isopentenyl diphosphate <=> Geranyl diphosphate. Dimethylallyl diphosphate + Isopentenyl diphosphate <=> Diphosphate + Geranyl diphosphate (R01658, EC 2.5.1.1). Catalysed by farnesyl diphosphate synthase: AADW23_03350.
Step 2: Geranyl diphosphate + Isopentenyl diphosphate <=> trans,trans-Farnesyl diphosphate. Geranyl diphosphate + Isopentenyl diphosphate <=> Diphosphate + trans,trans-Farnesyl diphosphate (R02003, EC 2.5.1.10). Catalysed by farnesyl diphosphate synthase: AADW23_03350.
Step 3: trans,trans-Farnesyl diphosphate + Isopentenyl diphosphate <=> Geranylgeranyl diphosphate. Reaction R02061. No gene is listed for this step.

Reaction sequence 11 (genes listed for only part of it):
Step 1: 5-Phospho-alpha-D-ribose 1-diphosphate <=> 1-(5-Phospho-D-ribosyl)-ATP. 1-(5-Phospho-D-ribosyl)-ATP + Diphosphate <=> ATP + 5-Phospho-alpha-D-ribose 1-diphosphate (R01071, EC 2.4.2.17). Catalysed by ATP phosphoribosyltransferase: hisG (AADW23_07525); ATP phosphoribosyltransferase regulatory subunit: AADW23_07520.
Step 2: 1-(5-Phospho-D-ribosyl)-ATP <=> Phosphoribosyl-AMP. 1-(5-Phospho-D-ribosyl)-ATP + H2O <=> Phosphoribosyl-AMP + Diphosphate (R04035, EC 3.6.1.31). Catalysed by phosphoribosyl-ATP pyrophosphohydrolase: AADW23_16075.
Step 3: Phosphoribosyl-AMP <=> 5-(5-Phospho-D-ribosylaminoformimino)-1-(5-phosphoribosyl)-imidazole-4-carboxamide. Phosphoribosyl-AMP + H2O <=> 5-(5-Phospho-D-ribosylaminoformimino)-1-(5-phosphoribosyl)-imidazole-4-carboxamide (R04037, EC 3.5.4.19). Catalysed by phosphoribosyl-AMP cyclohydrolase: hisI (AADW23_14175).
Step 4: 5-(5-Phospho-D-ribosylaminoformimino)-1-(5-phosphoribosyl)-imidazole-4-carboxamide <=> N-(5'-Phospho-D-1'-ribulosylformimino)-5-amino-1-(5''-phospho-D-ribosyl)-4-imidazolecarboxamide (R04640, EC 5.3.1.16). Catalysed by phosphoribosylformimino-5-aminoimidazole carboxamide ribotide isomerase: hisA (AADW23_16060).
Step 5: N-(5'-Phospho-D-1'-ribulosylformimino)-5-amino-1-(5''-phospho-D-ribosyl)-4-imidazolecarboxamide <=> D-erythro-1-(Imidazol-4-yl)glycerol 3-phosphate. N-(5'-Phospho-D-1'-ribulosylformimino)-5-amino-1-(5''-phospho-D-ribosyl)-4-imidazolecarboxamide + L-Glutamine <=> D-erythro-1-(Imidazol-4-yl)glycerol 3-phosphate + 1-(5'-Phosphoribosyl)-5-amino-4-imidazolecarboxamide + L-Glutamate (R04558, EC 4.3.2.10). Catalysed by imidazole glycerol-phosphate synthase subunit HisF: hisF (AADW23_16070); imidazole glycerol-phosphate synthase subunit HisH: hisH (AADW23_16045).
Step 6: D-erythro-1-(Imidazol-4-yl)glycerol 3-phosphate <=> 3-(Imidazol-4-yl)-2-oxopropyl phosphate. D-erythro-1-(Imidazol-4-yl)glycerol 3-phosphate <=> 3-(Imidazol-4-yl)-2-oxopropyl phosphate + H2O (R03457, EC 4.2.1.19). Catalysed by imidazoleglycerol-phosphate dehydratase: hisB (AADW23_16040).
Step 7: 3-(Imidazol-4-yl)-2-oxopropyl phosphate <=> L-Histidinol phosphate. L-Histidinol phosphate + 2-Oxoglutarate <=> 3-(Imidazol-4-yl)-2-oxopropyl phosphate + L-Glutamate (R03243, EC 2.6.1.9). Catalysed by histidinol-phosphate aminotransferase: hisC, AADW23_08245.
Step 8: L-Histidinol phosphate <=> L-Histidinol. Reaction R03013. No gene is listed for this step.
Step 9: L-Histidinol <=> L-Histidinal. L-Histidinol + NAD+ <=> L-Histidinal + NADH + H+ (R03012, EC 1.1.1.23). Catalysed by histidinol dehydrogenase: hisD (AADW23_10585).
Step 10: L-Histidinal <=> L-Histidine. L-Histidinal + H2O + NAD+ <=> L-Histidine + NADH + H+ (R01163, EC 1.1.1.23). Catalysed by histidinol dehydrogenase: hisD.

Reaction sequence 12 (genes listed for only part of it):
Step 1: L-Glutamate <=> L-Glutamyl-tRNA(Glu). tRNA(Glu) + L-Glutamate + ATP <=> L-Glutamyl-tRNA(Glu) + Diphosphate + AMP (R05578, EC 6.1.1.17). Catalysed by glutamyl-tRNA synthetase: gltX (AADW23_07750), gltX (AADW23_11900).
Step 2: L-Glutamyl-tRNA(Glu) <=> (S)-4-Amino-5-oxopentanoate. Reaction R04109. No gene is listed for this step.
Step 3: (S)-4-Amino-5-oxopentanoate <=> 5-Aminolevulinate. 5-Aminolevulinate <=> (S)-4-Amino-5-oxopentanoate (R02272, EC 5.4.3.8). Catalysed by glutamate-1-semialdehyde 2,1-aminomutase: AADW23_10420.
Step 4: 5-Aminolevulinate <=> Porphobilinogen. 2 5-Aminolevulinate <=> Porphobilinogen + 2 H2O (R00036, EC 4.2.1.24). Catalysed by porphobilinogen synthase: hemB (AADW23_13240).
Step 5: Porphobilinogen <=> Hydroxymethylbilane. 4 Porphobilinogen + H2O <=> Hydroxymethylbilane + 4 Ammonia (R00084, EC 2.5.1.61). Catalysed by hydroxymethylbilane synthase: hemC (AADW23_01645).
Step 6: Hydroxymethylbilane <=> Uroporphyrinogen III. Hydroxymethylbilane <=> Uroporphyrinogen III + H2O (R03165, EC 4.2.1.75). Catalysed by uroporphyrinogen-III synthase: AADW23_02820.
Step 7: Uroporphyrinogen III <=> Coproporphyrinogen III. Uroporphyrinogen III <=> Coproporphyrinogen III + 4 CO2 (R03197, EC 4.1.1.37). Catalysed by uroporphyrinogen decarboxylase: hemE (AADW23_01650).
Step 8: Coproporphyrinogen III <=> Protoporphyrinogen IX. Coproporphyrinogen III + Oxygen <=> Protoporphyrinogen IX + 2 CO2 + 2 H2O (R03220, EC 1.3.3.3). Catalysed by coproporphyrinogen III oxidase: hemF (AADW23_01680). Alternatively: Coproporphyrinogen III + 2 S-Adenosyl-L-methionine <=> Protoporphyrinogen IX + 2 CO2 + 2 L-Methionine + 2 5'-Deoxyadenosine (R06895, EC 1.3.98.3). Catalysed by oxygen-independent coproporphyrinogen III oxidase: hemN (AADW23_17200).
Step 9: Protoporphyrinogen IX => Protoporphyrin. Protoporphyrinogen IX + 3 Acceptor <=> Protoporphyrin + 3 Reduced acceptor (R12605, EC 1.3.99.-). Catalysed by protoporphyrinogen IX oxidase: AADW23_06195.
Step 10: Protoporphyrin <=> Heme. Protoporphyrin + Fe2+ <=> Heme + 2 H+ (R00310, EC 4.98.1.1). Catalysed by protoporphyrin/coproporphyrin ferrochelatase: hemH (AADW23_04025).

Reaction sequence 13 (genes listed for only part of it):
Step 1: GTP <=> 2,5-Diamino-6-(5-phospho-D-ribosylamino)pyrimidin-4(3H)-one. GTP + 4 H2O <=> Formate + 2,5-Diamino-6-(5-phospho-D-ribosylamino)pyrimidin-4(3H)-one + 2 Orthophosphate (R00425, EC 3.5.4.25). Catalysed by GTP cyclohydrolase II: ribA (AADW23_04740); 3,4-dihydroxy 2-butanone 4-phosphate synthase / GTP cyclohydrolase II: ribB (AADW23_08500).
Step 2: 2,5-Diamino-6-(5-phospho-D-ribosylamino)pyrimidin-4(3H)-one <=> 5-Amino-6-(5'-phosphoribosylamino)uracil. 2,5-Diamino-6-(5-phospho-D-ribosylamino)pyrimidin-4(3H)-one + H2O <=> 5-Amino-6-(5'-phosphoribosylamino)uracil + Ammonia (R03459, EC 3.5.4.26). Catalysed by diaminohydroxyphosphoribosylaminopyrimidine deaminase / 5-amino-6-(5-phosphoribosylamino)uracil reductase: ribD (AADW23_08470).
Step 3: 5-Amino-6-(5'-phosphoribosylamino)uracil <=> 5-Amino-6-(5'-phospho-D-ribitylamino)uracil. 5-Amino-6-(5'-phospho-D-ribitylamino)uracil + NADP+ <=> 5-Amino-6-(5'-phosphoribosylamino)uracil + NADPH + H+ (R03458, EC 1.1.1.193). Catalysed by diaminohydroxyphosphoribosylaminopyrimidine deaminase / 5-amino-6-(5-phosphoribosylamino)uracil reductase: ribD.
Step 4: 5-Amino-6-(5'-phospho-D-ribitylamino)uracil <=> 5-Amino-6-(1-D-ribitylamino)uracil. Reaction R07280. No gene is listed for this step.
Step 5: New starting compound: D-Ribulose 5-phosphate <=> L-3,4-Dihydroxybutan-2-one 4-phosphate. D-Ribulose 5-phosphate <=> L-3,4-Dihydroxybutan-2-one 4-phosphate + Formate (R07281, EC 4.1.99.12). Catalysed by 3,4-dihydroxy 2-butanone 4-phosphate synthase / GTP cyclohydrolase II: ribB.
Step 6: 5-Amino-6-(1-D-ribitylamino)uracil + L-3,4-Dihydroxybutan-2-one 4-phosphate <=> 6,7-Dimethyl-8-(D-ribityl)lumazine. 5-Amino-6-(1-D-ribitylamino)uracil + L-3,4-Dihydroxybutan-2-one 4-phosphate <=> 6,7-Dimethyl-8-(D-ribityl)lumazine + 2 H2O + Orthophosphate (R04457, EC 2.5.1.78). Catalysed by 6,7-dimethyl-8-ribityllumazine synthase: AADW23_08505.
Step 7: 6,7-Dimethyl-8-(D-ribityl)lumazine <=> Riboflavin. 2 6,7-Dimethyl-8-(D-ribityl)lumazine <=> Riboflavin + 5-Amino-6-(1-D-ribitylamino)uracil (R00066, EC 2.5.1.9). Catalysed by riboflavin synthase: AADW23_08490.
Step 8: Riboflavin <=> FMN. ATP + Riboflavin <=> ADP + FMN (R00549, EC 2.7.1.26). Catalysed by riboflavin kinase / FMN adenylyltransferase: AADW23_08815, AADW23_17740.
Step 9: FMN <=> FAD. ATP + FMN <=> Diphosphate + FAD (R00161, EC 2.7.7.2). Catalysed by riboflavin kinase / FMN adenylyltransferase: AADW23_08815, AADW23_17740.

Reaction sequence 14 (genes listed for only part of it):
Step 1: L-Aspartate <=> 4-Phospho-L-aspartate. ATP + L-Aspartate <=> ADP + 4-Phospho-L-aspartate (R00480, EC 2.7.2.4). Catalysed by aspartate kinase: AADW23_09485.
Step 2: 4-Phospho-L-aspartate <=> L-Aspartate 4-semialdehyde. L-Aspartate 4-semialdehyde + Orthophosphate + NADP+ <=> 4-Phospho-L-aspartate + NADPH + H+ (R02291, EC 1.2.1.11). Catalysed by aspartate-semialdehyde dehydrogenase: AADW23_03430.
Step 3: L-Aspartate 4-semialdehyde <=> (2S,4S)-4-Hydroxy-2,3,4,5-tetrahydrodipicolinate. L-Aspartate 4-semialdehyde + Pyruvate <=> (2S,4S)-4-Hydroxy-2,3,4,5-tetrahydrodipicolinate + H2O (R10147, EC 4.3.3.7). Catalysed by 4-hydroxy-tetrahydrodipicolinate synthase: AADW23_00600, dapA (AADW23_03100), AADW23_09335, AADW23_12450, AADW23_17975.
Step 4: (2S,4S)-4-Hydroxy-2,3,4,5-tetrahydrodipicolinate <=> 2,3,4,5-Tetrahydrodipicolinate. 2,3,4,5-Tetrahydrodipicolinate + NAD+ + H2O <=> (2S,4S)-4-Hydroxy-2,3,4,5-tetrahydrodipicolinate + NADH + H+ (R04198, EC 1.17.1.8). Catalysed by 4-hydroxy-tetrahydrodipicolinate reductase: dapB (AADW23_02590). Alternatively: 2,3,4,5-Tetrahydrodipicolinate + NADP+ + H2O <=> (2S,4S)-4-Hydroxy-2,3,4,5-tetrahydrodipicolinate + NADPH + H+ (R04199, EC 1.17.1.8). Catalysed by 4-hydroxy-tetrahydrodipicolinate reductase: dapB.
Step 5: 2,3,4,5-Tetrahydrodipicolinate <=> LL-2,6-Diaminoheptanedioate. Reaction R07613. No gene is listed for this step.
Step 6: LL-2,6-Diaminoheptanedioate <=> meso-2,6-Diaminoheptanedioate (R02735, EC 5.1.1.7). Catalysed by diaminopimelate epimerase: dapF (AADW23_04245).
Step 7: meso-2,6-Diaminoheptanedioate <=> L-Lysine. meso-2,6-Diaminoheptanedioate <=> L-Lysine + CO2 (R00451, EC 4.1.1.20). Catalysed by diaminopimelate decarboxylase: lysA (AADW23_05085).

Reaction sequence 15 (genes listed for only part of it):
Step 1: L-Glutamyl-tRNA(Glu) <=> (S)-4-Amino-5-oxopentanoate. Reaction R04109. No gene is listed for this step.
Step 2: (S)-4-Amino-5-oxopentanoate <=> 5-Aminolevulinate. Reaction R02272 (AADW23_10420), as in step 3 of reaction sequence 12.
Step 3: 5-Aminolevulinate <=> Porphobilinogen. Reaction R00036 (hemB), as in step 4 of reaction sequence 12.
Step 4: Porphobilinogen <=> Hydroxymethylbilane. Reaction R00084 (hemC), as in step 5 of reaction sequence 12.
Step 5: Hydroxymethylbilane <=> Uroporphyrinogen III. Reaction R03165 (AADW23_02820), as in step 6 of reaction sequence 12.
Step 6: Uroporphyrinogen III <=> Precorrin 2. 2 S-Adenosyl-L-methionine + Uroporphyrinogen III <=> 2 S-Adenosyl-L-homocysteine + Precorrin 2 (R03194, EC 2.1.1.107). Catalysed by uroporphyrin-III C-methyltransferase / precorrin-2 dehydrogenase / sirohydrochlorin ferrochelatase: cysG (AADW23_11580); uroporphyrin-III C-methyltransferase: cobA (AADW23_10235).
Step 7: Precorrin 2 <=> Sirohydrochlorin. Precorrin 2 + NAD+ <=> Sirohydrochlorin + NADH + H+ (R03947, EC 1.3.1.76). Catalysed by uroporphyrin-III C-methyltransferase / precorrin-2 dehydrogenase / sirohydrochlorin ferrochelatase: cysG.
Step 8: Sirohydrochlorin <=> Siroheme. Siroheme + 2 H+ <=> Fe2+ + Sirohydrochlorin (R02864, EC 4.99.1.4). Catalysed by uroporphyrin-III C-methyltransferase / precorrin-2 dehydrogenase / sirohydrochlorin ferrochelatase: cysG.

Reaction sequence 16 (genes listed for only part of it):
Step 1: Acetyl-CoA + Oxaloacetate <=> Citrate. Citrate + CoA <=> Acetyl-CoA + H2O + Oxaloacetate (R00351, EC 2.3.3.1). Catalysed by citrate synthase: gltA (AADW23_11895).
Step 2: Citrate <=> cis-Aconitate. Citrate <=> cis-Aconitate + H2O (R01325, EC 4.2.1.3). Catalysed by aconitate hydratase A / 2-methylisocitrate dehydratase: acnA (AADW23_15380).
Step 3: cis-Aconitate <=> Isocitrate. Isocitrate <=> cis-Aconitate + H2O (R01900, EC 4.2.1.3). Catalysed by aconitate hydratase A / 2-methylisocitrate dehydratase: acnA.
Step 4: Isocitrate <=> Glyoxylate. Reaction R00479. No gene is listed for this step.
Step 5: Acetyl-CoA + Glyoxylate <=> (S)-Malate. (S)-Malate + CoA <=> Acetyl-CoA + H2O + Glyoxylate (R00472, EC 2.3.3.9). Catalysed by malate synthase: AADW23_11910.
Step 6: (S)-Malate <=> Oxaloacetate. (S)-Malate + NAD+ <=> Oxaloacetate + NADH + H+ (R00342, EC 1.1.1.37). Catalysed by malate dehydrogenase: mdh (AADW23_01275).

Reaction sequence 17 (genes listed for only part of it):
Step 1: Chorismate <=> 4-Hydroxybenzoate. Reaction R01302. No gene is listed for this step.

The pathway described above: Biosynthesis of secondary metabolites - Gymnodinialimonas sp. 57CJ19
KEGG pathway gyj01110
Class: Pathway map
